One subsystem of 179628.0 (lanl/friendlyNets), a genome-scale metabolic model of Clostridium thermopalmarium: 4 reactions and 4 genes.
The model file names no subsystems; reactions are grouped by the subsystem or pathway that their identifiers have in BiGG, VMH, KEGG or MetaCyc, so a group may be only a fragment of its pathway.

reaction | equation | compartment | EC | gene rule | PMID
rxn45425_c0 | A(H2) + S-Adenosyl-L-methionine + GTP <=> 5'-Deoxyadenosine + an oxidized electron carrier + (8S)-3',8-cyclo-7,8-dihydroguanosine 5'-triphosphate + L-Methionine + H+ | cytosol | 4.1.99.22 | WP_061858823.1 | -
rxn45996_c0 | H2O + (8S)-3',8-cyclo-7,8-dihydroguanosine 5'-triphosphate <=> 8-amino-2,12,12-trihydroxy-4,4a,5a,6,9,10,11,11a,12,12a-decahydro-[1,3,2]dioxaphosphinino[4',5':5,6]pyrano[3,2-g]pteridine 2-oxide + PPi | cytosol | 4.6.1.17 | WP_061858822.1 | -
ATP:molybdopterin adenylyltransferase | Molybdopterin + ATP <=> PPi + 5'-O-{[({[(5aR,8R,9aR)-2-amino-4-oxo-6-sulfanyl-7-sulfido-3,5,5a,8,9a,10-hexahydro-4H-pyrano[3,2-g]pteridin-8-yl]methoxy}phosphinato)oxy]phosphinato}adenosine | cytosol | 2.7.7.75 | WP_061858824.1 | -
adenylyl-molybdopterin:molybdate molybdate transferase (AMP-forming) | Molybdate + 5'-O-{[({[(5aR,8R,9aR)-2-amino-4-oxo-6-sulfanyl-7-sulfido-3,5,5a,8,9a,10-hexahydro-4H-pyrano[3,2-g]pteridin-8-yl]methoxy}phosphinato)oxy]phosphinato}adenosine + H+ => Mo-molybdopterin + H2O + AMP | cytosol | 2.10.1.1 | WP_061858214.1 | -

Subsystem: molybdenum cofactor biosynthesis